Sulfur metabolism in Paenibacillus beijingensis
Subsystem of KBase model GCF_000961095.1, a genome-scale metabolic model of Paenibacillus beijingensis. It holds 4 reactions and 9 genes.
The model file names no subsystems; reactions are grouped by the subsystem or pathway that their identifiers have in BiGG, VMH, KEGG or MetaCyc, so a group may be only a fragment of its pathway.

1. AMP,sulfite:thioredoxin-disulfide oxidoreductase(adenosine-5'-phosphosulfate-forming) (rxn05256_c0), EC 1.8.4.10
   APS + trdrd → AMP + H+ + Sulfite + trdox  (cytosol)
   Genes: VN24_RS12810

2. hydrogen-sulfide:NADP+ oxidoreductase (rxn00623_c0), EC 1.8.1.2, 1.8.2.2
   3 H2O + 3 NADP + H2S ⇌ 3 NADPH + 3 H+ + Sulfite  (cytosol)
   Genes: VN24_RS16520 and VN24_RS18700 and VN24_RS07380 and VN24_RS13285 and VN24_RS13290

3. adenosine 3',5'-bisphosphate,sulfite:oxidized-thioredoxin oxidoreductase (3'-phosphoadenosine-5'-phosphosulfate -forming) (rxn05239_c0), EC 1.8.4.8
   3-phosphoadenylylsulfate + trdrd → Adenosine 3-5-bisphosphate + H+ + Sulfite + trdox  (cytosol)
   Genes: VN24_RS12810

4. FMNH2-dependent monooxygenase (methanesulfonate) (rxn08468_c0), EC 1.14.14.34
   O2 + FMNH2 + methanesulfonate → H2O + FMN + Formaldehyde + H+ + Sulfite  (cytosol)
   Genes: VN24_RS22990 and VN24_RS09460 and VN24_RS11785

Genes: VN24_RS12810, VN24_RS22990, VN24_RS09460, VN24_RS11785, VN24_RS16520, VN24_RS18700, VN24_RS07380, VN24_RS13285, VN24_RS13290